1496.5989.PATRIC.KEGGprot.bhi (csbl/cdifficile_diet_interactions): Streptomycin biosynthesis
Organism: an organism or community that the file does not name
6 reactions and 16 genes.
The model file names no subsystems; reactions are grouped by the subsystem or pathway that their identifiers have in BiGG, VMH, KEGG or MetaCyc, so a group may be only a fragment of its pathway.
Gene identifiers with a prefix, such as plw:D5F53_09795, appear to be sequence matches in KEGG and can belong to other species.

- D-Glucose + ATP ⇌ ADP + H+ + D-glucose-6-phosphate in the cytosol. Hexokinase (EC 2.7.1.1, 2.7.1.2), encoded by plw:D5F53_09795 or pnr:AT302_01195 or mfla:GO485_10425 or upv:EJN92_03410 or myl:C3E77_01360 or vil:CFK37_10350 or aqt:FN924_15425 or cdf:CD630_24590 or bce:BC0441.
- L-Inositol + NAD ⇌ 2-Inosose + NADH + H+ in the cytosol. myo-Inositol:NAD+ 2-oxidoreductase (EC 1.1.1.18), encoded by str:Sterm_4008 or phy:AJ81_08215.
- Glucose-1-phosphate + TTP ⇌ PPi + dTDPglucose in the cytosol. Dttp:Alpha-D-Glucose-1-Phosphate Thymidylyltransferase (EC 2.7.7.24), encoded by cdc:CD196_0237.
- dTDPglucose → H2O + dTDP-4-oxo-6-deoxy-D-glucose in the cytosol. Dtdp-Glucose 4,6-Dehydratase (EC 4.2.1.46), encoded by cdc:CD196_0239 or fus:HMPREF0409_01004.
- dTDP-4-oxo-6-deoxy-D-glucose ⇌ dTDP-4-oxo-L-rhamnose in the cytosol. dTDP-4-dehydro-6-deoxy-D-glucose 3,5-epimerase (EC 5.1.3.13), encoded by cdc:CD196_0238.
- dTDP-4-oxo-L-rhamnose + NADPH + H+ ⇌ dTDP-rhamnose + NADP in the cytosol. Dtdp-4-Dehydrorhamnose Reductase (EC 1.1.1.133), encoded by cdc:CD196_0236.